Degradation of aromatic compounds - Methylomonas denitrificans
KEGG pathway mdn01220
Organism: Methylomonas denitrificans (Prokaryotes > Bacteria > other Gammaproteobacteria > Methylomonas)
Genes are placed on KEGG's reference pathway by orthology. The organism may not use every step.
Class: Pathway map

Microorganisms are known to be capable of degrading diverse chemical substances including man-made chemicals in the environment that are mostly aromatic compounds. This diagram illustrates combination patterns of reaction modules for biodegradation of aromatic compounds, consisting of three main types of ring dihydroxylation modules, followed by meta- or ortho-cleavage modules, together with an optional preprocessing module for converting methyl group to carboxyl group on the aromatic ring.

## Reactions
* trans-Cinnamate => cis-3-(3-Carboxyethenyl)-3,5-cyclohexadiene-1,2-diol. trans-Cinnamate + Oxygen + NADH + H+ <=> cis-3-(3-Carboxyethenyl)-3,5-cyclohexadiene-1,2-diol + NAD+ (R06783, EC 1.14.12.19). Catalysed by 3-phenylpropionate/trans-cinnamate dioxygenase ferredoxin component: JT25_017480.
* Phenol => 4-Hydroxybenzoate. 4-Hydroxybenzoate <=> Phenol + CO2 (R01238, EC 4.1.1.61). Catalysed by flavin prenyltransferase: JT25_012925.
* epsilon-Caprolactone => 6-Hydroxyhexanoic acid. epsilon-Caprolactone + H2O <=> 6-Hydroxyhexanoic acid (R03751, EC 3.1.1.17). Catalysed by gluconolactonase: JT25_022515.
* Phenylpropanoate => cis-3-(Carboxy-ethyl)-3,5-cyclo-hexadiene-1,2-diol. Phenylpropanoate + Oxygen + NADH + H+ <=> cis-3-(Carboxy-ethyl)-3,5-cyclo-hexadiene-1,2-diol + NAD+ (R06782, EC 1.14.12.19). Catalysed by 3-phenylpropionate/trans-cinnamate dioxygenase ferredoxin component: JT25_017480.
* 1-Hydroxymethylnaphthalene => 1-Naphthaldehyde. 1-Hydroxymethylnaphthalene + NAD+ <=> 1-Naphthaldehyde + NADH + H+ (R06917, EC 1.1.1.1). Catalysed by alcohol dehydrogenase, propanol-preferring: JT25_008240.
* (2-Naphthyl)methanol => 2-Naphthaldehyde. (2-Naphthyl)methanol + NAD+ <=> 2-Naphthaldehyde + NADH + H+ (R06927, EC 1.1.1.1). Catalysed by alcohol dehydrogenase, propanol-preferring: JT25_008240.

## Modules complete in this genome
* Methane oxidation, methanotroph, methane => formaldehyde (M00174)
